Veillonella dispar ATCC 17748 (cgj-tang/MAMBO_MCMC_run): Oxidative Phosphorylation
Organism: Veillonella dispar ATCC 17748
11 reactions and 17 genes.
The model file names no subsystems; reactions are grouped by the subsystem or pathway that their identifiers have in BiGG, VMH, KEGG or MetaCyc, so a group may be only a fragment of its pathway.

1. cytochrome oxidase bd (ubiquinol-8: 2 protons), EC 1.10.3.14
   2 H+ [cytosol] + 0.5 O2 [cytosol] + Ubiquinol-8 [cytosol] => H2O [cytosol] + 2 H+ [extracellular] + Ubiquinone-8 [cytosol]
   Genes: 546273.3.peg.1370 [g153] and 546273.3.peg.1371 [g154]

2. hydrogenase (ubiquinone-8: 2 protons), EC 1.12.99.6
   Hydrogen [cytosol] + 2 H+ [cytosol] + Ubiquinone-8 [cytosol] => 2 H+ [extracellular] + Ubiquinol-8 [cytosol]
   Genes: (g.2193.peg.340 [g314] and g.2193.peg.438 [g315]) or (Unknown [g12] and Unknown [g12] and Unknown [g12] and g.2193.peg.514 [g316] and Unknown [g12] and Unknown [g12] and Unknown [g12] and Unknown [g12] and Unknown [g12] and Unknown [g12])

3. Hydrogenase (Demethylmenaquinone-8: 2 protons), EC 1.12.99.6
   2-Demethylmenaquinone 8 + Hydrogen => 2-Demethylmenaquinol 8  (cytosol)
   Genes: g.2193.peg.340 [g314] and g.2193.peg.438 [g315]

4. L-Lactate dehydrogenase (ubiquinone), EC 1.1.2.3
   (S)-lactate + Ubiquinone-8 => pyruvate + Ubiquinol-8  (cytosol)
   Genes: g.2193.peg.190 [g9]

5. pyruvate oxidase, EC 1.2.2.2
   H2O + pyruvate + Ubiquinone-8 => acetate + CO2 + Ubiquinol-8  (cytosol)
   Genes: g.2193.peg.665 [g448]

6. Nitrate reductase (Ubiquinol-8), EC 1.7.99.4
   2 H+ [cytosol] + Nitrate [cytosol] + Ubiquinol-8 [cytosol] => H2O [cytosol] + 2 H+ [extracellular] + Nitrite [cytosol] + Ubiquinone-8 [cytosol]
   Genes: 546273.3.peg.1638 [g397] and 546273.3.peg.1640 [g398] and 546273.3.peg.1641 [g399] and 546273.3.peg.1642 [g400] and 546273.3.peg.1643 [g401]

7. succinate dehyrdogenase, EC 1.3.99.1
   FADH2 + Ubiquinone-8 <=> FAD + Ubiquinol-8  (cytosol)
   Genes: g.2193.peg.1162 [g504] and g.2193.peg.1259 [g505]

8. fumarate reductase, EC 1.3.99.1
   Fumarate + Ubiquinol-8 => Ubiquinone-8 + Succinate  (cytosol)

9. succinate dehydrogenase (irreversible), EC 1.3.5.2
   Ubiquinone-8 + Succinate => Fumarate + Ubiquinol-8  (cytosol)
   Genes: 546273.3.peg.673 [g230] and 546273.3.peg.674 [g231]

10. L-Lactate dehydrogenase (menaquinone), EC 1.1.2.3
   (S)-lactate + Menaquinone 8 => Menaquinol 8 + pyruvate  (cytosol)
   Genes: g.2193.peg.190 [g9]

11. Nitrate reductase (Menaquinol-8), EC 1.7.99.4
   2 H+ [cytosol] + Menaquinol 8 [cytosol] + Nitrate [cytosol] => H2O [cytosol] + 2 H+ [extracellular] + Menaquinone 8 [cytosol] + Nitrite [cytosol]
   Genes: 546273.3.peg.1638 [g397] and 546273.3.peg.1640 [g398] and 546273.3.peg.1641 [g399] and 546273.3.peg.1642 [g400] and 546273.3.peg.1643 [g401]